Cardiolipin Biosynthesis CL(18:1(9Z)/20:5(5Z,8Z,11Z,14Z,17Z)/18:4(6Z,9Z,12Z,15Z)/16:0) (PW217493)

Organism: Homo sapiens
Category: Metabolic

Description
Cardiolipin (CL) is an important component of the inner mitochondrial membrane where it constitutes about 20% of the total lipid composition. It is essential for the optimal function of numerous enzymes that are involved in mitochondrial energy metabolism (Wikipedia). Cardiolipin biosynthesis occurs mainly in the mitochondria, but there also exists an alternative synthesis route for CDP-diacylglycerol that takes place in the endoplasmic reticulum. This second route may supplement this pathway. All membrane-localized enzymes are coloured dark green in the image. First, dihydroxyacetone phosphate (or glycerone phosphate) from glycolysis is used by the cytosolic enzyme glycerol-3-phosphate dehydrogenase [NAD(+)] to synthesize sn-glycerol 3-phosphate. Second, the mitochondrial outer membrane enzyme glycerol-3-phosphate acyltransferase esterifies an acyl-group to the sn-1 position of sn-glycerol 3-phosphate to form 1-acyl-sn-glycerol 3-phosphate (lysophosphatidic acid or LPA). Third, the enzyme 1-acyl-sn-glycerol-3-phosphate acyltransferase converts LPA into phosphatidic acid (PA or 1,2-diacyl-sn-glycerol 3-phosphate) by esterifying an acyl-group to the sn-2 position of the glycerol backbone. PA is then transferred to the inner mitochondrial membrane to continue cardiolipin synthesis. Fourth, magnesium-dependent phosphatidate cytidylyltransferase catalyzes the conversion of PA into CDP-diacylglycerol. Fifth, CDP-diacylglycerol--glycerol-3-phosphate 3-phosphatidyltransferase synthesizes phosphatidylglycerophosphate (PGP). Sixth, phosphatidylglycerophosphatase and protein-tyrosine phosphatase dephosphorylates PGP to form phosphatidylglycerol (PG). Last, cardiolipin synthase catalyzes the synthesis of cardiolipin by transferring a phosphatidyl group from a second CDP-diacylglycerol to PG. It requires a divalent metal cation cofactor.

Reactions among these elements
1. Dihydroxyacetone phosphate + NADH => Glycerol 3-phosphate + NAD; enzyme: Glycerol-3-phosphate dehydrogenase [NAD(+)], cytoplasmic (GPD1)
2. CDP-DG(18:1(9Z)/20:5(5Z,8Z,11Z,14Z,17Z)) + Glycerol 3-phosphate => PGP(18:1(9Z)/20:5(5Z,8Z,11Z,14Z,17Z)) + Cytidine monophosphate; enzyme: CDP-diacylglycerol--glycerol-3-phosphate 3-phosphatidyltransferase, mitochondrial
3. Oleoyl-CoA + Glycerol 3-phosphate => Coenzyme A + LysoPA(18:1(9Z)/0:0); enzyme: Glycerol-3-phosphate acyltransferase (GPAM), glycerol-3-phosphate acyltransferase
4. LysoPA(18:1(9Z)/0:0) + Eicosapentaenoyl-CoA => Coenzyme A + PA(18:1(9Z)/20:5(5Z,8Z,11Z,14Z,17Z)); enzyme: 1-Acyl-sn-glycerol-3-phosphate acyltransferase epsilon

Proteins
Glycerol-3-phosphate dehydrogenase [NAD(+)], cytoplasmic (GPD1, P21695); 1-Acyl-sn-glycerol-3-phosphate acyltransferase epsilon (AGPAT5, Q9NUQ2); Phosphatidate cytidylyltransferase 2 (CDS2, O95674); CDP-diacylglycerol--glycerol-3-phosphate 3-phosphatidyltransferase, mitochondrial (PGS1, Q32NB8); Phosphatidylglycerophosphatase and protein-tyrosine phosphatase 1 (PTPMT1, Q8WUK0); Cardiolipin synthase (CRLS1, Q9UJA2); Glycerol-3-phosphate acyltransferase

Genes in the diagram
GPAM

Metabolites
CDP-DG(18:1(9Z)/20:5(5Z,8Z,11Z,14Z,17Z)); Coenzyme A; Cytidine monophosphate; Cytidine triphosphate; Dihydroxyacetone phosphate; Eicosapentaenoyl-CoA; Glycerol 3-phosphate; Hydrogen Ion; LysoPA(18:1(9Z)/0:0); NAD; NADH; Oleoyl-CoA; PA(18:1(9Z)/20:5(5Z,8Z,11Z,14Z,17Z)); PG(16:0/16:0); PGP(18:1(9Z)/20:5(5Z,8Z,11Z,14Z,17Z)); Phosphate; Pyrophosphate; Water

References
PMID 16678169, PMID 21173190, PMID 22409430, PMID 16460752